fatty acid beta-oxidation VI (peroxisome) in an organism or community that the file does not name
Subsystem of filtered-Reactions.tbl (DriesClose/Validation-PaRMMoSaHN), a genome-scale metabolic model of an organism or community that the file does not name. It holds 19 reactions and 2 genes.

- CoA + 3-Oxoadipyl-CoA → Acetyl-CoA + Succinyl-CoA in the cytosol. Succinyl-CoA:acetyl-CoA C-acyltransferase (EC 2.3.1.9, 2.3.1.16), encoded by MAHDIM_08525 or MAHDIM_10125.
- Acetyl-CoA + Propionyl-CoA ⇌ CoA + 2-Methylacetoacetyl-CoA in the cytosol. acetyl-CoA:propanoyl-CoA 2-C-acetyltransferase (EC 2.3.1.9, 2.3.1.16), encoded by MAHDIM_08525 or MAHDIM_10125.
- Acetyl-CoA + Butyryl-CoA ⇌ CoA + 3-Oxohexanoyl-CoA in the cytosol. butanoyl-CoA:acetyl-CoA C-butanoyltransferase (EC 2.3.1.9, 2.3.1.16), encoded by MAHDIM_08525 or MAHDIM_10125.
- Acetyl-CoA + Octanoyl-CoA ⇌ CoA + 3-Oxodecanoyl-CoA in the cytosol. Octanoyl-CoA:acetyl-CoA C-acyltransferase (EC 2.3.1.9, 2.3.1.16), encoded by MAHDIM_08525 or MAHDIM_10125.
- Acetyl-CoA + Myristoyl-CoA ⇌ CoA + 3-Oxopalmitoyl-CoA in the cytosol. myristoyl-CoA:acetylCoA C-myristoyltransferase (EC 2.3.1.9, 2.3.1.16), encoded by MAHDIM_08525 or MAHDIM_10125.
- Acetyl-CoA + Decanoyl-CoA ⇌ CoA + 3-Oxododecanoyl-CoA in the cytosol. Decanoyl-CoA:acetyl-CoA C-acyltransferase (EC 2.3.1.9, 2.3.1.16), encoded by MAHDIM_08525 or MAHDIM_10125.
- Acetyl-CoA + Hexanoyl-CoA ⇌ CoA + 3-Oxooctanoyl-CoA in the cytosol. Hexanoyl-CoA:acetyl-CoA C-acyltransferase (EC 2.3.1.9, 2.3.1.16), encoded by MAHDIM_08525 or MAHDIM_10125.
- CoA + Benzoyl acetyl-CoA ⇌ H+ + Acetyl-CoA + Benzoyl-CoA in the cytosol. rxn03796 (EC 2.3.1.9, 2.3.1.16), encoded by MAHDIM_08525 or MAHDIM_10125.
- Acetyl-CoA + Acyl-CoA ⇌ CoA + 3-Oxoacyl-CoA in the cytosol. Acyl-CoA:acetyl-CoA C-acyltransferase (EC 2.3.1.9, 2.3.1.16), encoded by MAHDIM_08525 or MAHDIM_10125.
- Acetyl-CoA + Lauroyl-CoA ⇌ CoA + 3-Oxotetradecanoyl-CoA in the cytosol. Lauroyl-CoA:acetyl-CoA C-acyltransferase (EC 2.3.1.9, 2.3.1.16), encoded by MAHDIM_08525 or MAHDIM_10125.
- Acetyl-CoA + OPC6-CoA ⇌ CoA + 3-Oxo-OPC8-CoA in the cytosol. rxn07681 (EC 2.3.1.9, 2.3.1.16), encoded by MAHDIM_08525 or MAHDIM_10125.
- Acetyl-CoA + OPC4-CoA ⇌ CoA + 3-Oxo-OPC6-CoA in the cytosol. rxn07685 (EC 2.3.1.9, 2.3.1.16), encoded by MAHDIM_08525 or MAHDIM_10125.
- Acetyl-CoA + (+)-7-Isojasmonic acid CoA ⇌ CoA + 3-Oxo-OPC4-CoA in the cytosol. rxn07689 (EC 2.3.1.9, 2.3.1.16), encoded by MAHDIM_08525 or MAHDIM_10125.
- Acetyl-CoA + (4Z,7Z,10Z,13Z,16Z,19Z)-Docosahexaenoyl-CoA ⇌ CoA + (6Z,9Z,12Z,15Z,18Z,21Z)-3-Oxotetracosahexa-6,9,12,15,18,21-enoyl-CoA in the cytosol. rxn07727 (EC 2.3.1.9, 2.3.1.16), encoded by MAHDIM_08525 or MAHDIM_10125.
- Acetyl-CoA + (4Z,7Z,10Z,13Z,16Z)-Docosapentaenoyl-CoA ⇌ CoA + (6Z,9Z,12Z,15Z,18Z)-3-Oxotetracosapenta-6,9,12,15,18-enoyl-CoA in the cytosol. rxn07743 (EC 2.3.1.9, 2.3.1.16), encoded by MAHDIM_08525 or MAHDIM_10125.
- CoA + 7-Methyl-3-oxo-6-octenoyl-CoA ⇌ Acetyl-CoA + 5-Methylhex-4-enoyl-CoA in the cytosol. 7-methyl-3-oxo-6-octenoyl-CoA:acetyl-CoA C-acyltransferase (EC 2.3.1.9, 2.3.1.16), encoded by MAHDIM_08525 or MAHDIM_10125.
- CoA + 5-Methyl-3-oxo-4-hexenoyl-CoA ⇌ H+ + Acetyl-CoA + Dimethylacryloyl-CoA in the cytosol. 3-methylcrotonyl-CoA:acetyl-CoA C-acyltransferase (EC 2.3.1.9, 2.3.1.16), encoded by MAHDIM_08525 or MAHDIM_10125.
- CoA + 3alpha,7alpha-Dihydroxy-5beta-24-oxocholestanoyl-CoA → Propionyl-CoA + Chenodeoxyglycocholoyl-CoA in the cytosol. acetyl-CoA C-acyltransferase, putative / 3-ketoacyl-CoA thiolase, putative (EC 2.3.1.9, 2.3.1.16), encoded by MAHDIM_08525 or MAHDIM_10125.
- CoA + 3-Oxostearoyl-CoA → H+ + Acetyl-CoA + Palmitoyl-CoA in the cytosol. 3-ketoacyl-CoA thiolase (EC 2.3.1.9, 2.3.1.16), encoded by MAHDIM_08525 or MAHDIM_10125.